Cardiolipin Biosynthesis CL(12:0/17:0/19:0/25:0) (SMP0265323)

Organism: Mus musculus
Category: Metabolite Pathway / Metabolic

Description:
Cardiolipin (CL) is an important component of the inner mitochondrial membrane where it constitutes about 20% of the total lipid composition. It is essential for the optimal function of numerous enzymes that are involved in mitochondrial energy metabolism (Wikipedia). Cardiolipin biosynthesis occurs mainly in the mitochondria, but there also exists an alternative synthesis route for CDP-diacylglycerol that takes place in the endoplasmic reticulum. This second route may supplement this pathway. All membrane-localized enzymes are coloured dark green in the image. First, dihydroxyacetone phosphate (or glycerone phosphate) from glycolysis is used by the cytosolic enzyme glycerol-3-phosphate dehydrogenase [NAD(+)] to synthesize sn-glycerol 3-phosphate. Second, the mitochondrial outer membrane enzyme glycerol-3-phosphate acyltransferase esterifies an acyl-group to the sn-1 position of sn-glycerol 3-phosphate to form 1-acyl-sn-glycerol 3-phosphate (lysophosphatidic acid or LPA). Third, the enzyme 1-acyl-sn-glycerol-3-phosphate acyltransferase converts LPA into phosphatidic acid (PA or 1,2-diacyl-sn-glycerol 3-phosphate) by esterifying an acyl-group to the sn-2 position of the glycerol backbone. PA is then transferred to the inner mitochondrial membrane to continue cardiolipin synthesis. Fourth, magnesium-dependent phosphatidate cytidylyltransferase catalyzes the conversion of PA into CDP-diacylglycerol. Fifth, CDP-diacylglycerol--glycerol-3-phosphate 3-phosphatidyltransferase synthesizes phosphatidylglycerophosphate (PGP). Sixth, phosphatidylglycerophosphatase and protein-tyrosine phosphatase dephosphorylates PGP to form phosphatidylglycerol (PG). Last, cardiolipin synthase catalyzes the synthesis of cardiolipin by transferring a phosphatidyl group from a second CDP-diacylglycerol to PG. It requires a divalent metal cation cofactor.

References:
PMID 3027100, PMID 3755721, PMID 3015943, PMID 1721057, PMID 16682971, PMID 16141072